Organism: Homo sapiens
Category: Metabolic

## Description
A triglyceride (TG, triacylglycerol, TAG, or triacylglyceride) is an ester derived from glycerol and three fatty acids. Triglycerides are the main constituents of body fat in humans and other animals, as well as vegetable fat. They are also present in the blood to enable the bidirectional transference of adipose fat and blood glucose from the liver, and are a major component of human skin oils. (Wikipedia) De novo biosynthesis of triglycerides is also known as the phosphatidic acid pathway, and it is mainly associated with the liver and adipose tissue. All membrane-localized enzymes are coloured dark green in the image. First, dihydroxyacetone phosphate (or glycerone phosphate) from glycolysis is used by the cytosolic enzyme glycerol-3-phosphate dehydrogenase [NAD(+)] to synthesize sn-glycerol 3-phosphate. Second, the mitochondrial outer membrane enzyme glycerol-3-phosphate acyltransferase esterifies an acyl-group to the sn-1 position of sn-glycerol 3-phosphate to form 1-acyl-sn-glycerol 3-phosphate (lysophosphatidic acid or LPA). The next three steps are localized to the endoplasmic reticulum membrane. The enzyme 1-acyl-sn-glycerol-3-phosphate acyltransferase converts LPA into phosphatidic acid (1,2-diacyl-sn-glycerol 3-phosphate) by esterifying an acyl-group to the sn-2 position of the glycerol backbone. Next, magnesium-dependent phosphatidate phosphatase catalyzes the conversion of phosphatidic acid into diacylglycerol. Last, the enzyme diacylglycerol O-acyltransferase synthesizes triacylglycerol from diacylglycerol and a fatty acyl-CoA.

## Steps
1. NADH + Dihydroxyacetone phosphate + Hydrogen Ion => NAD + Glycerol 3-phosphate; catalysed by Glycerol-3-phosphate dehydrogenase [NAD(+)], cytoplasmic (GPD1)
2. Anteisopentacosanoyl-CoA + Glycerol 3-phosphate => Coenzyme A + LPA(a-25:0/0:0); catalysed by Glycerol-3-phosphate acyltransferase 1, mitochondrial (GPAM)
3. LPA(a-25:0/0:0) + Octanoyl-CoA => Coenzyme A + PA(a-25:0/8:0); catalysed by 1-acyl-sn-glycerol-3-phosphate acyltransferase alpha (AGPAT1)
4. Water + PA(a-25:0/8:0) => Phosphate + DG(a-25:0/8:0/0:0); catalysed by Phosphatidate phosphatase LPIN1 (LPIN1)
5. Stearoyl-CoA + DG(a-25:0/8:0/0:0) => Coenzyme A + TG(a-25:0/8:0/18:0); catalysed by Diacylglycerol O-acyltransferase 1 (DGAT1)

## Linked pathways
Glycolysis via Dihydroxyacetone phosphate

## Proteins
Glycerol-3-phosphate acyltransferase 1, mitochondrial (GPAM, Q9HCL2); Glycerol-3-phosphate dehydrogenase [NAD(+)], cytoplasmic (GPD1, P21695); 1-acyl-sn-glycerol-3-phosphate acyltransferase alpha (AGPAT1, Q99943); Diacylglycerol O-acyltransferase 1 (DGAT1, O75907); Phosphatidate phosphatase LPIN1 (LPIN1, Q14693)

## Metabolites
Anteisopentacosanoyl-CoA; Coenzyme A; DG(a-25:0/8:0/0:0); Dihydroxyacetone phosphate; Glycerol 3-phosphate; Hydrogen Ion; LPA(a-25:0/0:0); NAD; NADH; Octanoyl-CoA; PA(a-25:0/8:0); Phosphate; Stearoyl-CoA; TG(a-25:0/8:0/18:0); Water

## References
PMID 18238778, PMID 21873652, PMID 16214399, PMID 8944226, PMID 24549054, PMID 7772607, PMID 14702039, PMID 17974005

Pathway: De Novo Triacylglycerol Biosynthesis TG(a-25:0/8:0/18:0) (SMP0039090, PW039994)